One subsystem of iAK692_autotrophy.xml (MEWorkbench/biocomponents), a genome-scale metabolic model of an organism or community that the file does not name: 2 reactions.

reaction | equation | compartment | EC | gene rule | PMID
Pyruvate transport via diffusion (extracellular to periplasm) | pyruvate [cytosol] <-> pyruvate [extra_organism] | several | - | - | - Closed in the default model.
Boundary reactions, extra_organism, closed by default: pyruvate.

Subsystem: Pyruvate exchange